One subsystem of reduced_model_S29 (LewisLabUCSD/iCHO3K), a genome-scale metabolic model of an organism or community that the file does not name: 32 reactions and 30 genes.

1. 5-dehydro-D-gluconate reductase, EC 1.1.1, 1.1.1.69
   NADP+ + d-gluconate ⇌ H+ + NADPH + 5-dehydro-d-gluconate  (cytosol)

2. GapFill-R01738
   NAD+ + d-gluconate ⇌ H+ + NADH + 5-dehydro-d-gluconate  (cytosol)
   Genes: Akr1b1 or Akr1b8

3. arabinose reductase, EC 1.1.1.2, 1.1.1.21
   H+ + NADPH + l-arabinose → NADP+ + l arabinitol c5h12o5  (cytosol)
   Genes: Akr1b8 or Akr1b1 or LOC100757262 or LOC100758120

4. L-arabinitol 4-dehydrogenase, EC 1.1.1.12
   NAD+ + l arabinitol c5h12o5 ⇌ H+ + NADH + l-xylulose  (cytosol)

5. xylulose reductase, EC 1.1.1.10
   H+ + NADPH + l-xylulose ⇌ NADP+ + xylitol c5h12o5  (cytosol)
   Genes: Dcxr

6. Xylitol:NADP+ Oxidoreductase
   H+ + NADPH + aldehydo-d-xylose ⇌ NADP+ + xylitol c5h12o5  (cytosol)
   Genes: Akr1b1 or Akr1b8 or LOC100757262 or LOC100758120

7. xylitol dehydrogenase (D-xyulose-forming)
   NAD+ + xylitol c5h12o5 ⇌ H+ + NADH + d-xylulose  (cytosol)

8. Gluconokinase
   atp c10h12n5o13p3 [cytosol] + d-gluconate [cytosol] ⇌ H+ [cytosol] + adp c10h12n5o10p2 [cytosol] + 6-phospho-d-gluconate [endoplasmic reticulum]
   Genes: Idnk or LOC103158792

9. phosphogluconate dehydrogenase, endoplasmic reticulum, EC 1.1.1.351, 1.1.1.44
   6-phospho-d-gluconate + NADP+ → co2 + NADPH + d-ribulose 5-phosphate(2-)  (endoplasmic reticulum)
   Genes: Pgd

10. D-Ribose-5-phosphate ketol-isomerase Pentose phosphate pathway EC:5.3.1.6
   alpha-d-ribose 5-phosphate ⇌ d-ribulose 5-phosphate(2-)  (endoplasmic reticulum)
   Genes: LOC100763768 or Rpia or LOC100774704

11. glucose-6-phosphate dehydrogenase, endoplasmic reticulum
   d-glucose 6-phosphate + NAD+ ⇌ H+ + 6-phospho-d-glucono-1,5-lactone + NADH  (endoplasmic reticulum)
   Genes: H6pd or G6pd

12. glucose 6-phosphate dehydrogenase, endoplasmic reticulum
   d-glucose 6-phosphate + NADP+ ⇌ H+ + 6-phospho-d-glucono-1,5-lactone + NADPH  (endoplasmic reticulum)
   Genes: H6pd or G6pd

13. 6-phosphogluconolactonase, endoplasmic reticulum, EC 3.1.1.31
   h2o + 6-phospho-d-glucono-1,5-lactone → H+ + 6-phospho-d-gluconate  (endoplasmic reticulum)
   Genes: H6pd

14. Glucose 6-Phosphate Dehydrogenase, EC 1.1.1.363, 1.1.1.49
   3 NADP+ + 3 d-glucose 6-phosphate → 3 H+ + 3 NADPH + 3 6-phospho-d-glucono-1,5-lactone  (cytosol)
   Genes: G6pd

15. 6-phosphogluconolactonase, EC 3.1.1.31
   h2o + 6-phospho-d-glucono-1,5-lactone → H+ + 6-phospho-d-gluconate  (cytosol)
   Genes: Pgls

16. GAUGE-R10221
   NAD+ + 6-phospho-d-gluconate ⇌ NADH + co2 + d-ribulose 5-phosphate(2-)  (cytosol)
   Genes: Pgd

17. ribulose 5-phosphate 3-epimerase, EC 5.1.3.1
   d-ribulose 5-phosphate(2-) ⇌ d-xylulose 5-phosphate(2-)  (cytosol)
   Genes: Rpe

18. transketolase, EC 2.2.1.1
   alpha-d-ribose 5-phosphate + d-xylulose 5-phosphate(2-) ⇌ glyceraldehyde 3-phosphate + sedoheptulose 7-phosphate  (cytosol)
   Genes: Tktl1 or Tkt or Tktl2

19. transaldolase, EC 2.2.1.2
   glyceraldehyde 3-phosphate + sedoheptulose 7-phosphate ⇌ d-fructose 6-phosphate + d-erythrose 4-phosphate  (cytosol)
   Genes: Taldo1 or LOC100773203

20. transketolase, EC 2.2.1.1
   d-xylulose 5-phosphate(2-) + d-erythrose 4-phosphate ⇌ d-fructose 6-phosphate + glyceraldehyde 3-phosphate  (cytosol)
   Genes: Tktl1 or Tkt or Tktl2

21. ribose-5-phosphate isomerase, EC 5.3.1.6
   alpha-d-ribose 5-phosphate ⇌ d-ribulose 5-phosphate(2-)  (cytosol)
   Genes: LOC100763768 or Rpia or LOC100774704

22. phosphogluconate dehydrogenase, EC 1.1.1.351, 1.1.1.44
   NADP+ + 6-phospho-d-gluconate → co2 + NADPH + d-ribulose 5-phosphate(2-)  (cytosol)
   Genes: Pgd

23. L-gulonate 3-dehydrogenase, EC 1.1.1.45
   NAD+ + l-gulonate ⇌ H+ + NADH + 3-dehydro-l-gulonate  (cytosol)
   Genes: Cryl1

24. dehydro-L-gulonate decarboxylase, EC 4.1.1.34
   H+ + 3-dehydro-l-gulonate → co2 + l-xylulose  (cytosol)

25. phosphopentomutase, EC 5.4.2, 5.4.2.2, 5.4.2.7
   alpha-d-ribose 1-phosphate ⇌ alpha-d-ribose 5-phosphate  (cytosol)
   Genes: Pgm1 or Pgm2

26. phosphoribosylpyrophosphate synthetase, EC 2.7.6.1
   atp c10h12n5o13p3 + alpha-d-ribose 5-phosphate ⇌ amp c10h12n5o7p + H+ + 5-phospho-alpha-d-ribose 1-diphosphate  (cytosol)
   Genes: Prps2 or LOC100759137 or Prps1 or LOC100762070

27. 2-Deoxy-D-ribose 1-phosphate 1,5-phosphomutase Pentose phosphate pathway EC:5.4.2.7
   2-deoxy-d-ribose 1-phosphate ⇌ 2-deoxy-d-ribose 5-phosphate  (cytosol)
   Genes: Pgm2

28. deoxyribose-phosphate aldolase, EC 4.1.2.4
   2-deoxy-d-ribose 5-phosphate → acetaldehyde + glyceraldehyde 3-phosphate  (cytosol)
   Genes: Dera

29. Ribitol:NAD+ 2-oxidoreductase Pentose and glucuronate interconversions EC:1.1.1.56, EC 1.1.1.21
   H+ + NADH + d-ribose ⇌ NAD+ + ribitol  (cytosol)

30. GapFill-R01895
   NAD+ + ribitol ⇌ H+ + NADH + d-ribulose  (cytosol)
   Genes: Sord

31. D-ribulokinase
   atp c10h12n5o13p3 + d-ribulose → H+ + adp c10h12n5o10p2 + d-ribulose 5-phosphate(2-)  (cytosol)
   Genes: Fggy

32. Gluconokinase
   atp c10h12n5o13p3 + d-gluconate → H+ + adp c10h12n5o10p2 + 6-phospho-d-gluconate  (cytosol)
   Genes: Idnk or LOC103158792

Subsystem: PENTOSE PHOSPHATE PATHWAY